Xenobiotics metabolism in Streptococcus mutans TCI 256
Subsystem of AGORA2 Streptococcus mutans TCI 256, a genome-scale metabolic model of Streptococcus mutans TCI 256, version 2.01. It holds 27 reactions and 17 genes.

1. alcophosphamide:NAD+ oxidoreductase
   Aldophosphamide + proton + Nicotinamide adenine dinucleotide - reduced <=> Alcophosphamide + Nicotinamide adenine dinucleotide  (cytosol)
   Genes: KAU_RS0100660 or KAU_RS0108300

2. 2-carboxybenzaldehyde dehydrogenase
   Water + Nicotinamide adenine dinucleotide + o-Formylbenzoic acid <=> 2 proton + Nicotinamide adenine dinucleotide - reduced + Phthalate  (cytosol)
   Genes: KAU_RS0104435 or WP_002305228.1

3. cis-3-Chloro-2-propene-1-ol:NAD+ oxidoreductase
   cis-3-Chloro-2-propene-1-ol + Nicotinamide adenine dinucleotide <=> cis-3-Chloroallyl aldehyde + proton + Nicotinamide adenine dinucleotide - reduced  (cytosol)
   Genes: KAU_RS0100660 or KAU_RS0108300

4. Cyromazine hydrolase
   Cyclopropylmelamine + Water + proton <=> N-Cyclopropylammeline + Ammonium  (cytosol)
   Genes: KAU_RS0108225

5. N-Cyclopropylammeline Hydrolase
   N-Cyclopropylammeline + Water + proton <=> N-Cyclopropylammelide + Ammonium  (cytosol)
   Genes: KAU_RS0108225

6. N-Cyclopropylammelide Hydrolase
   N-Cyclopropylammelide + Water + proton <=> Cyanuric acid + Cyclopropylamine  (cytosol)
   Genes: KAU_RS0108225

7. Dichloromethane chloride-lyase (chloride-hydrolysing)
   Dichloromethane + Water <=> 2 Hydrochloric Acid + formaldehyde  (cytosol)
   Genes: KAU_RS0104760 or WP_002262290.1

8. formaldehyde:NAD+ oxidoreductase (mycothiol-formylating)
   formaldehyde + Mycothiol + Nicotinamide adenine dinucleotide <=> proton + Nicotinamide adenine dinucleotide - reduced + S-Formylmycothiol  (cytosol)
   Genes: KAU_RS0104435 or WP_002305228.1

9. 5-deoxy-5-fluorocytidine aminohydrolase
   5-Deoxy-5-fluorocytidine + Water + proton <=> 5-Deoxy-5-fluorouridine + Ammonium  (cytosol)
   Genes: KAU_RS0102580

10. N-Formimino-L-aspartate hydroxylase
   N-Formimino-L-aspartate <=> Water + Imidazolone acetate  (cytosol)
   Genes: KAU_RS0105505

11. 5-fluorouridine monophosphate:diphosphate phospho-alpha-D-ribosyl-transferase
   5-Fluorouracil + proton + 5-Phospho-alpha-D-ribose 1-diphosphate <=> 5-Fluorouridine monophosphate + Diphosphate  (cytosol)
   Genes: KAU_RS0100185 or purF [WP_002263130.1]

12. 2-Hydroxy-cyclohexan-1-one amidohydrolase
   epsilon-Caprolactam + Water <=> 6-Aminohexanoate  (cytosol)
   Genes: KAU_RS0105505

13. Trichloroethanol:NAD+ Oxidoreductase, EC 1.1.1.1
   Chloral Hydrate + proton + Nicotinamide adenine dinucleotide - reduced => Trichloroethanol + Water + Nicotinamide adenine dinucleotide  (cytosol)
   Genes: KAU_RS0108300 or KAU_RS0100660
   KEGG R07105

14. 4-Hydroxymethylsalicylaldehyde: NAD+ Oxidoreductase
   2-Hydroxy-4-hydroxymethyl-benzaldehyde + Water + Nicotinamide adenine dinucleotide <=> 4-Hydroxymethylsalicylate + 2 proton + Nicotinamide adenine dinucleotide - reduced  (cytosol)
   Genes: WP_002305228.1 or KAU_RS0104435

15. 1-Hydroxy-2-naphthaldehyde: NAD+ Oxidoreductase
   1-Hydroxy-2-naphthaldehyde + Water + Nicotinamide adenine dinucleotide <=> 1-Hydroxy-2-naphthoate + 2 proton + Nicotinamide adenine dinucleotide - reduced  (cytosol)
   Genes: WP_002305228.1 or KAU_RS0104435

16. 2-hydroxy-6-oxocyclohexane-1-carbonyl-CoA hydrolase (decyclizing)
   6-Oxo-2-hydroxycyclohexane-1-carboxyl-CoA + Water <=> 3-Hydroxypimelyl-CoA + proton  (cytosol)
   Genes: WP_002270766.1 or KAU_RS0100535

17. 4-hydroxy-5-phenyltetrahydro-1,3-oxazin-2-one:NAD+ oxidoreductase
   4-Hydroxy-5-phenyltetrahydro-1,3-oxazin-2-one + Nicotinamide adenine dinucleotide <=> 5-Phenyl-1,3-oxazinane-2,4-dione + proton + Nicotinamide adenine dinucleotide - reduced  (cytosol)
   Genes: KAU_RS0108300 or KAU_RS0100660

18. 3-Isopropylbut-3-enoyl-CoA thioesterase
   3-Isopropylbut-3-enoyl-CoA + Water <=> 3-Isopropylbut-3-enoic acid + Coenzyme A + 2 proton  (cytosol)
   Genes: WP_002270766.1 or KAU_RS0100535

19. 2-Ketocyclohexane-1-carboxyl-CoA Hydrolase
   2-Oxocyclohexane-1-carbonyl-CoA + Water <=> 2 proton + Pimeloyl-CoA  (cytosol)
   Genes: WP_002270766.1 or KAU_RS0100535

20. ATP:5-methyldeoxycytidine-5-phosphate phosphotransferase
   ATP + Deoxy-5-methylcytidylate <=> 5-Methyldeoxycytidine diphosphate + ADP  (cytosol)
   Genes: pyrH [WP_002265266.1]

21. 3-Methylsalicylaldehyde: NAD+ Oxidoreductase
   Water + 2-Hydroxy-3-methylbenzaldehyde + Nicotinamide adenine dinucleotide <=> 3-Methylsalicylate + 2 proton + Nicotinamide adenine dinucleotide - reduced  (cytosol)
   Genes: KAU_RS0104435 or WP_002305228.1

22. 1-Naphthaldehyde: NAD+ Oxidoreductase
   1-Naphthaldehyde + Water + Nicotinamide adenine dinucleotide <=> alpha-Naphthoic acid + 2 proton + Nicotinamide adenine dinucleotide - reduced  (cytosol)
   Genes: KAU_RS0104435 or WP_002305228.1

23. 2-Naphthaldehyde: NAD+ Oxidoreductase
   2-Naphthaldehyde + Water + Nicotinamide adenine dinucleotide <=> beta-Naphthoic acid + 2 proton + Nicotinamide adenine dinucleotide - reduced  (cytosol)
   Genes: KAU_RS0104435 or WP_002305228.1

24. 2-phenyl-1,3-propanediol monocarbamate:NAD+ oxidoreductase
   2-Phenyl-1,3-propanediol monocarbamate + Nicotinamide adenine dinucleotide <=> 3-Carbamoyl-2-phenylpropionaldehyde + proton + Nicotinamide adenine dinucleotide - reduced  (cytosol)
   Genes: KAU_RS0100660 or KAU_RS0108300

25. trans-3-Chloro-2-propene-1-ol:NAD+ oxidoreductase
   Nicotinamide adenine dinucleotide + trans-3-Chloro-2-propene-1-ol <=> proton + Nicotinamide adenine dinucleotide - reduced + trans-3-Chloroallyl aldehyde  (cytosol)
   Genes: KAU_RS0100660 or KAU_RS0108300

26. 6-thioinosine 5-monophosphate:NAD+ oxidoreductase
   6-Thioinosine 5-monophosphate + Water + Nicotinamide adenine dinucleotide <=> 6-Thioxanthine 5-monophosphate + proton + Nicotinamide adenine dinucleotide - reduced  (cytosol)
   Genes: WP_002262457.1

27. ATP:viomycin O-phosphotransferase
   ATP + Viomycin <=> ADP + proton + O-Phosphoviomycin  (cytosol)
   Genes: KAU_RS0107235 or I6L88_RS02015 [WP_002262954.1]

Genes: KAU_RS0100660, KAU_RS0108300, KAU_RS0104435, WP_002305228.1, KAU_RS0108225, KAU_RS0104760, WP_002262290.1, KAU_RS0102580, KAU_RS0105505, KAU_RS0100185, purF, WP_002270766.1, KAU_RS0100535, pyrH, WP_002262457.1, KAU_RS0107235, I6L88_RS02015